KBase model GCF_000972245.3: Valine, leucine and isoleucine degradation
Organism: Priestia filamentosa
23 reactions and 27 genes.
The model file names no subsystems; reactions are grouped by the subsystem or pathway that their identifiers have in BiGG, VMH, KEGG or MetaCyc, so a group may be only a fragment of its pathway.

reaction | equation | compartment | EC | gene rule | PMID
(2S,3S)-3-hydroxy-2-methylbutanoyl-CoA:NAD+ oxidoreductase | NAD + 2-methyl-3-hydroxy-butyryl-CoA <-> NADH + H+ + 2-Methylacetoacetyl-CoA | cytosol | 1.1.1.178, 1.1.1.35 | BEH_RS22390 and BEH_RS11185 | -
acetyl-CoA:propanoyl-CoA 2-C-acetyltransferase | Acetyl-CoA + Propionyl-CoA <-> CoA + 2-Methylacetoacetyl-CoA | cytosol | 2.3.1.16, 2.3.1.9 | BEH_RS23545 or (BEH_RS22385 and BEH_RS11190 and BEH_RS19235 and BEH_RS06755 and BEH_RS17020) | -
2-methylpropanoyl-CoA:enzyme N6-(dihydrolipoyl)lysine S-(2-methylpropanoyl)transferase | Dihydrolipoamide + Isobutyryl-CoA <-> CoA + S-(2-Methylpropionyl)-dihydrolipoamide | cytosol | 2.3.1.168 | BEH_RS19390 and BEH_RS00960 | -
rxn07431 | Lipoamide + 2-Methyl-1-hydroxypropyl-TPP <-> TPP + S-(2-Methylpropionyl)-dihydrolipoamide | cytosol | 1.2.4.4 | BEH_RS19400 and BEH_RS00955 and BEH_RS19395 and BEH_RS00950 | -
rxn07434 | TPP + H+ + 3MOP -> CO2 + 2-Methyl-1-hydroxybutyl-TPP | cytosol | 1.2.4.4 | BEH_RS19400 and BEH_RS00950 and BEH_RS00955 and BEH_RS19395 | -
rxn07435 | Lipoamide + 2-Methyl-1-hydroxybutyl-TPP <-> TPP + S-(2-Methylbutanoyl)-dihydrolipoamide-E | cytosol | 1.2.4.4 | BEH_RS19400 and BEH_RS00955 and BEH_RS19395 and BEH_RS00950 | -
rxn07433 | Lipoamide + 3-Methyl-1-hydroxybutyl-TPP <-> TPP + S-(3-Methylbutanoyl)-dihydrolipoamide-E | cytosol | 1.2.4.4 | BEH_RS19400 and BEH_RS00950 and BEH_RS00955 and BEH_RS19395 | -
rxn07430 | TPP + H+ + 3-Methyl-2-oxobutanoate -> CO2 + 2-Methyl-1-hydroxypropyl-TPP | cytosol | 1.2.4.4 | BEH_RS19400 and BEH_RS19395 and BEH_RS00955 and BEH_RS00950 | -
rxn07432 | TPP + H+ + 4MOP -> CO2 + 3-Methyl-1-hydroxybutyl-TPP | cytosol | 1.2.4.4 | BEH_RS19400 and BEH_RS19395 and BEH_RS00955 and BEH_RS00950 | -
3-methylbutanoyl-CoA:enzyme N6-(dihydrolipoyl)lysine S-(3-methylbutanoyl)transferase | Dihydrolipoamide + Isovaleryl-CoA <-> CoA + S-(3-Methylbutanoyl)-dihydrolipoamide-E | cytosol | 2.3.1.168 | BEH_RS19390 and BEH_RS00960 | -
(S)-2-methylbutanoyl-CoA:enzyme N6-(dihydrolipoyl)lysine S-(2-methylbutanoyl)transferase | Dihydrolipoamide + 2-Methylbutyryl-CoA <-> CoA + S-(2-Methylbutanoyl)-dihydrolipoamide-E | cytosol | 2.3.1.168 | BEH_RS19390 and BEH_RS00960 | -
(S)-3-Hydroxy-3-methylglutaryl-CoA hydro-lyase (trans-3-methylglutaconyl-CoA-forming) | HMG-CoA <-> H2O + 3-Methylglutaconyl-CoA | cytosol | 4.2.1.18 | BEH_RS13035 | -
3-Methylcrotonoyl-CoA:carbon-dioxide ligase (ADP-forming) | ATP + H2CO3 + Dimethylacryloyl-CoA <-> ADP + Phosphate + H+ + 3-Methylglutaconyl-CoA | cytosol | 6.4.1.4 | BEH_RS13030 and BEH_RS13050 | -
L-Isoleucine:2-oxoglutarate aminotransferase | 2-Oxoglutarate + L-Isoleucine <-> L-Glutamate + 3MOP | cytosol | 2.6.1.42 | BEH_RS04205 | -
L-Valine:2-oxoglutarate aminotransferase | 2-Oxoglutarate + L-Valine <-> L-Glutamate + 3-Methyl-2-oxobutanoate | cytosol | 2.6.1.42, 2.6.1.6 | BEH_RS04205 | -
L-Leucine:2-oxoglutarate aminotransferase | 2-Oxoglutarate + L-Leucine <-> L-Glutamate + 4MOP | cytosol | 2.6.1.42, 2.6.1.6, 2.6.1.67 | BEH_RS04205 | -
L-leucine:NAD+ oxidoreductase(deaminating) | H2O + NAD + L-Leucine <-> NADH + NH3 + H+ + 4MOP | cytosol | 1.4.1.9 | BEH_RS19415 and BEH_RS00945 | -
L-Valine:NAD+ oxidoreductase(deaminating) | H2O + NAD + L-Valine <-> NADH + NH3 + H+ + 3-Methyl-2-oxobutanoate | cytosol | 1.4.1.-, 1.4.1.23, 1.4.1.9 | BEH_RS19415 and BEH_RS00945 | -
(S)-3-Hydroxyisobutyryl-CoA hydro-lyase | H2O + Methacrylyl-CoA <-> (S)-3-Hydroxyisobutyryl-CoA | cytosol | 4.2.1.17 | BEH_RS11175 and BEH_RS11170 and BEH_RS20945 | -
(2S,3S)-3-Hydroxy-2-methylbutanoyl-CoA hydro-liase | 2-methyl-3-hydroxy-butyryl-CoA <-> H2O + Tiglyl-CoA | cytosol | 4.2.1.17 | (BEH_RS11175 and BEH_RS11170 and BEH_RS20945) or BEH_RS22390 | -
Methylmalonyl-CoA epimerase | L-methylmalonyl-CoA <-> D-methylmalonyl-CoA | cytosol | 5.1.99.1 | BEH_RS19330 | -
L-Alanine:3-oxopropanoate aminotransferase | L-Alanine + 3-Oxo-2-methylpropanoate <-> Pyruvate + L-3-Amino-isobutyrate | cytosol | 2.6.1.18 | BEH_RS13360 | -
(R)-Methylmalonyl-CoA CoA-carbonylmutase | L-methylmalonyl-CoA <-> Succinyl-CoA | cytosol | 5.4.99.2 | BEH_RS19380 and BEH_RS23525 | -

Genes: BEH_RS19400, BEH_RS00955, BEH_RS19395, BEH_RS00950, BEH_RS22390, BEH_RS11185, BEH_RS19390, BEH_RS00960, BEH_RS13035, BEH_RS04205, BEH_RS19415, BEH_RS00945, BEH_RS11175, BEH_RS11170, BEH_RS20945, BEH_RS19330, BEH_RS13360, BEH_RS19380, BEH_RS23525, BEH_RS13030, BEH_RS13050, BEH_RS23545, BEH_RS22385, BEH_RS11190, BEH_RS19235, BEH_RS06755, BEH_RS17020